1673717.0 (lanl/friendlyNets): Alanine, aspartate and glutamate metabolism
Organism: Anaeromassilibacillus senegalensis
13 reactions and 20 genes.
The model file names no subsystems; reactions are grouped by the subsystem or pathway that their identifiers have in BiGG, VMH, KEGG or MetaCyc, so a group may be only a fragment of its pathway.

1. L-Aspartate:ammonia ligase (AMP-forming), EC 6.3.1.1, 6.3.5.4
   ATP + NH3 + L-Aspartate → PPi + AMP + 2 H+ + L-Asparagine  (cytosol)
   Genes: WP_050698239.1

2. aspartate racemase, EC 5.1.1.13
   L-Aspartate ⇌ D-Aspartate  (cytosol)
   Genes: WP_050698856.1

3. Carbon-dioxide:ammonia ligase (ADP-forming,carbamate-phosphorylating), EC 6.3.4.16, 6.3.4.16-
   H2O + 2 ATP + CO2 + NH3 → Carbamoylphosphate + 2 ADP + Phosphate + 3 H+  (cytosol)
   Genes: WP_050698816.1

4. L-Alanine:NAD+ oxidoreductase (deaminating), EC 1.4.1.1
   H2O + NAD + L-Alanine ⇌ NADH + NH3 + Pyruvate + H+  (cytosol)
   Genes: WP_050697926.1

5. L-Citrulline:L-aspartate ligase (AMP-forming), EC 6.3.4.5
   Citrulline + ATP + L-Aspartate → PPi + AMP + 2 H+ + L-Argininosuccinate  (cytosol)
   Genes: WP_050697101.1

6. 2-(Nomega-L-arginino)succinate arginine-lyase (fumarate-forming), EC 4.3.2.1
   L-Argininosuccinate ⇌ L-Arginine + Fumarate  (cytosol)
   Genes: WP_050697102.1

7. L-aspartate:L-glutamine amido-ligase (AMP-forming), EC 6.3.5.4
   L-Glutamine + H2O + ATP + L-Aspartate → L-Asparagine + PPi + AMP + L-Glutamate + 2 H+  (cytosol)
   Genes: WP_050698857.1 or WP_050696693.1

8. L-glutamine:D-fructose-6-phosphate isomerase (deaminating), EC 2.6.1.16
   L-Glutamine + D-fructose-6-phosphate ⇌ L-Glutamate + D-Glucosamine phosphate  (cytosol)
   Genes: WP_050698214.1

9. L-Glutamate:ammonia ligase (ADP-forming), EC 6.3.1.2
   ATP + NH3 + L-Glutamate → ADP + Phosphate + L-Glutamine + H+  (cytosol)
   Genes: WP_050699206.1 or WP_050698223.1 or WP_242846230.1

10. L-Glutamine amidohydrolase, EC 3.5.1.2, 3.5.1.38, 6.3.5.4
   H2O + L-Glutamine → NH3 + L-Glutamate  (cytosol)
   Genes: WP_050698219.1 or WP_050698220.1 or WP_050699235.1

11. L-Glutamate:NADP+ oxidoreductase (deaminating), EC 1.4.1.3, 1.4.1.4
   H2O + NADP + L-Glutamate ⇌ NADPH + NH3 + 2-Oxoglutarate + H+  (cytosol)
   Genes: WP_050698224.1

12. L-Aspartate:2-oxoglutarate aminotransferase, EC 2.6.1.1
   2-Oxoglutarate + L-Aspartate ⇌ L-Glutamate + Oxaloacetate  (cytosol)
   Genes: WP_050697458.1 or WP_050698401.1 or WP_050697240.1 or WP_050697391.1

13. L-glutamine:D-fructose-6-phosphate isomerase (deaminating), EC 2.6.1.16
   L-Glutamine + 6-O-phosphonato-beta-D-fructofuranose → L-Glutamate + D-Glucosamine phosphate  (cytosol)

Genes: WP_050698857.1, WP_050696693.1, WP_050697102.1, WP_050698239.1, WP_050698214.1, WP_050698856.1, WP_050699206.1, WP_050698223.1, WP_242846230.1, WP_050698816.1, WP_050698219.1, WP_050698220.1, WP_050699235.1, WP_050698224.1, WP_050697926.1, WP_050697458.1, WP_050698401.1, WP_050697240.1, WP_050697391.1, WP_050697101.1